Pathway: Phosphonate and phosphinate metabolism - Pectobacterium atrosepticum SCRI1043
KEGG pathway eca00440
Organism: Pectobacterium atrosepticum SCRI1043 (Prokaryotes > Bacteria > Enterobacteria > Pectobacterium)
Derived from the reference map by orthology, which does not show that the pathway is active here.
Class: Metabolism > Metabolism of other amino acids

Reactions
- Phosphoenolpyruvate <=> 3-Phosphonopyruvate (R00661, EC 5.4.2.9). Catalysed by phosphoenolpyruvate phosphomutase: fom1 (ECA0487).
- 3-Phosphonopyruvate => Phosphonoacetaldehyde. 3-Phosphonopyruvate <=> Phosphonoacetaldehyde + CO2 (R04053, EC 4.1.1.82). Catalysed by phosphonopyruvate decarboxylase: fom2 (ECA0488).
- Methylphosphonate => alpha-D-Ribose 1-methylphosphonate 5-triphosphate. ATP + Methylphosphonate <=> alpha-D-Ribose 1-methylphosphonate 5-triphosphate + Adenine (R10185, EC 2.7.8.37). Catalysed by alpha-D-ribose 1-methylphosphonate 5-triphosphate synthase subunit PhnL: phnL (ECA0495); alpha-D-ribose 1-methylphosphonate 5-triphosphate synthase subunit PhnI: phnI (ECA0492); alpha-D-ribose 1-methylphosphonate 5-triphosphate synthase subunit PhnH: phnH (ECA0491); alpha-D-ribose 1-methylphosphonate 5-triphosphate synthase subunit PhnG: phnG (ECA0490).
- alpha-D-Ribose 1-methylphosphonate 5-triphosphate => alpha-D-Ribose 1-methylphosphonate 5-phosphate. alpha-D-Ribose 1-methylphosphonate 5-triphosphate + H2O <=> alpha-D-Ribose 1-methylphosphonate 5-phosphate + Diphosphate (R10186, EC 3.6.1.63). Catalysed by alpha-D-ribose 1-methylphosphonate 5-triphosphate diphosphatase: phnM (ECA0496).
- alpha-D-Ribose 1-methylphosphonate 5-phosphate => Methane + alpha-D-Ribose 1,2-cyclic phosphate 5-phosphate. alpha-D-Ribose 1-methylphosphonate 5-phosphate + S-Adenosyl-L-methionine + Reduced acceptor <=> alpha-D-Ribose 1,2-cyclic phosphate 5-phosphate + Methane + L-Methionine + 5'-Deoxyadenosine + Acceptor (R10204, EC 4.7.1.1). Catalysed by alpha-D-ribose 1-methylphosphonate 5-phosphate C-P lyase: phnJ (ECA0493).
- alpha-D-Ribose 1,2-cyclic phosphate 5-phosphate => D-Ribose 1,5-bisphosphate. alpha-D-Ribose 1,2-cyclic phosphate 5-phosphate + H2O <=> D-Ribose 1,5-bisphosphate (R10205, EC 3.1.4.55). Catalysed by phosphoribosyl 1,2-cyclic phosphate phosphodiesterase: phnP (ECA0498).
